One subsystem of 265669.9 (emmamglass/PATHGENN), a genome-scale metabolic model of Listeria monocytogenes serotype 4b str. F2365: 7 reactions and 9 genes.
The model file names no subsystems; reactions are grouped by the subsystem or pathway that their identifiers have in BiGG, VMH, KEGG or MetaCyc, so a group may be only a fragment of its pathway.
Gene identifiers with a prefix, such as lmf:LMOf2365_0535, appear to be sequence matches in KEGG and can belong to other species.

reaction | equation | compartment | EC | gene rule | PMID
2,3-cis-polyol(DPN) dehydrogenase (C3-5) | Xylitol + NAD ⇌ D-Lyxulose + NADH + H+ | cytosol | 1.1.1.9 | lmf:LMOf2365_0535 or lmf:LMOf2365_2643 or lmf:LMOf2365_2644 | -
D-Ribitol-5-phosphate:NADP+ 2-oxidoreductase | Ribitol 5-phosphate + NADP ⇌ NADPH + H+ + D-Ribulose5-phosphate | cytosol | 1.1.1.137, 1.1.1.405 | lmf:LMOf2365_1101 | -
GALU | UTP + Glucose-1-phosphate ⇌ PPi + UDP-glucose | cytosol | 2.7.7.9 | lmf:LMOf2365_1099 | -
D-xylose:NADP+ 1-oxidoreductase | beta-D-Xylose + NADP ⇌ D-Xylonolactone + NADPH + H+ | cytosol | 1.1.1.179 | ppeo:ABE82_04575 | -
CTP:D-ribitol-5-phosphate cytidylyltransferase | CTP + Ribitol 5-phosphate ⇌ CDP-ribitol + PPi | cytosol | 2.7.7.40 | lmf:LMOf2365_1100 | -
Atp:L-Xylulose 1-Phosphotransferase | L-Lyxulose + ATP ⇌ ADP + H+ + L-Xylulose 1-phosphate | cytosol | 2.7.1.5 | lmf:LMOf2365_2839 | -
L-Xylulose 1-Phosphate Glycolaldehyde-Lyase (Glycerone-Phosphate-Forming) | L-Xylulose 1-phosphate ⇌ Glycolaldehyde + Glycerone-phosphate | cytosol | 4.1.2.19 | lmf:LMOf2365_2837 | -

Subsystem: Pentose and glucuronate interconversions